# Cardiolipin Biosynthesis CL(13:0/15:0/18:2(9Z,11Z)/24:0) (SMP0303959)

Organism: Mus musculus
Category: Metabolite Pathway / Metabolic

## Summary
Cardiolipin (CL) is an important component of the inner mitochondrial membrane where it constitutes about 20% of the total lipid composition. It is essential for the optimal function of numerous enzymes that are involved in mitochondrial energy metabolism (Wikipedia). Cardiolipin biosynthesis occurs mainly in the mitochondria, but there also exists an alternative synthesis route for CDP-diacylglycerol that takes place in the endoplasmic reticulum. This second route may supplement this pathway. All membrane-localized enzymes are coloured dark green in the image. First, dihydroxyacetone phosphate (or glycerone phosphate) from glycolysis is used by the cytosolic enzyme glycerol-3-phosphate dehydrogenase [NAD(+)] to synthesize sn-glycerol 3-phosphate. Second, the mitochondrial outer membrane enzyme glycerol-3-phosphate acyltransferase esterifies an acyl-group to the sn-1 position of sn-glycerol 3-phosphate to form 1-acyl-sn-glycerol 3-phosphate (lysophosphatidic acid or LPA). Third, the enzyme 1-acyl-sn-glycerol-3-phosphate acyltransferase converts LPA into phosphatidic acid (PA or 1,2-diacyl-sn-glycerol 3-phosphate) by esterifying an acyl-group to the sn-2 position of the glycerol backbone. PA is then transferred to the inner mitochondrial membrane to continue cardiolipin synthesis. Fourth, magnesium-dependent phosphatidate cytidylyltransferase catalyzes the conversion of PA into CDP-diacylglycerol. Fifth, CDP-diacylglycerol--glycerol-3-phosphate 3-phosphatidyltransferase synthesizes phosphatidylglycerophosphate (PGP). Sixth, phosphatidylglycerophosphatase and protein-tyrosine phosphatase dephosphorylates PGP to form phosphatidylglycerol (PG). Last, cardiolipin synthase catalyzes the synthesis of cardiolipin by transferring a phosphatidyl group from a second CDP-diacylglycerol to PG. It requires a divalent metal cation cofactor.

## References
PMID 3027100, PMID 3755721, PMID 3015943, PMID 1721057, PMID 16682971, PMID 16141072